Gut microbiome atlas model msp_0674: Phenylpropanoid biosynthesis
Organism: [Eubacterium] sp. 2789STDY5834909 (metagenomic species pangenome msp_0674)
3 reactions.
The model file names no subsystems; reactions are grouped by the subsystem or pathway that their identifiers have in BiGG, VMH, KEGG or MetaCyc, so a group may be only a fragment of its pathway.

1. phenylacrylic acid decarboxylase (rxn02118), EC 4.1.1.-
   H+ + 4-Coumarate -> CO2 + 4-Vinylphenol  (cytosol)

2. rxn02415, EC 4.1.1.-
   H+ + Caffeate -> CO2 + 3,4-Dihydroxystyrene  (cytosol)

3. beta-D-Glucosyl-2-coumarinate glucohydrolase (rxn03402), EC 3.2.1.21
   H2O + beta-D-Glucosyl-2-coumarinate -> D-Glucose + 2-Coumarinate  (cytosol)